AGORA2 Enterococcus faecalis 7330112 3: Vitamin B12 metabolism
Organism: Enterococcus faecalis 7330112 3
11 reactions and 1 gene.

1. Cobinamide adenyltransferase (CBIAT), EC 2.5.1.17
   ATP + Cobinamide + proton <-> Adenosyl cobinamide + triphosphate(5-)  (cytosol)

2. Adenosyl cobinamide kinase (ADOCBIK), EC 2.7.1.156
   Adenosyl cobinamide + ATP -> Adenosyl cobinamide phosphate + ADP + proton  (cytosol)

3. Adenosyl cobinamide phosphate guanyltransferase (ACBIPGT), EC 2.7.1.156
   Adenosyl cobinamide phosphate + GTP + proton -> Adenosine-GDP-cobinamide + Diphosphate  (cytosol)

4. Adenosylcobalamin 5-phosphate synthase (ADOCBLS), EC 3.1.3.73
   Adenosine-GDP-cobinamide + N1-(alpha-D-ribosyl)-5,6-dimethylbenzimidazole -> Adenosylcobalamin + GMP + proton  (cytosol)

5. Oxygen Independent coproporphyrinogen-III oxidase (CPPPGO2), EC 1.3.99.22
   2 S-Adenosyl-L-methionine + Coproporphyrinogen III -> 2 Carbon dioxide + 2 5-Deoxyadenosine + 2 L-methionine + Protoporphyrinogen IX  (cytosol)

6. protoporphyrinogen oxidase (anaerobic) (PPPGO3), EC 1.3.3.4
   3 Fumarate + Protoporphyrinogen IX -> Protoporphyrin + 3 Succinate  (cytosol)

7. cob(I)yrinic acid a,c-diamide adenosyltransferase (CYRDAAT), EC 2.5.1.17
   ATP + Cob(I)yrinate a,c diamide + proton -> Adenosyl cobyrinate diamide + triphosphate(5-)  (cytosol)
   Genes: 1151199.3.1319_31.peg

8. alpha-ribazole 5-phosphate phosphatase (RZ5PP), EC 3.1.3.-
   N1-(5-Phospho-alpha-D-ribosyl)-5,6-dimethylbenzimidazole + Water -> hydrogenphosphate + N1-(alpha-D-ribosyl)-5,6-dimethylbenzimidazole  (cytosol)

9. uroporphyrinogen methyltransferase (UPP3MT), EC 2.1.1.107
   2 S-Adenosyl-L-methionine + Uroporphyrinogen III -> 2 S-Adenosyl-L-homocysteine + dihydrosirohydrochlorin + proton  (cytosol)

10. sirohydrochlorin dehydrogenase (NAD) (SHCHD2), EC 1.3.1.76, 2.1.1.107
   dihydrosirohydrochlorin + Nicotinamide adenine dinucleotide -> proton + Nicotinamide adenine dinucleotide - reduced + sirohydrochlorin  (cytosol)

11. sirohydrochlorin ferrochelatase (SHCHF), EC 2.1.1.107, 1.3.1.76, 4.99.1.4
   Fe2+ + sirohydrochlorin -> 3 proton + Siroheme  (cytosol)